Biosynthesis of secondary metabolites - Clostridium isatidis (part 1 of 2)
KEGG pathway cia01110
Organism: Clostridium isatidis (Prokaryotes > Bacteria > Clostridia > Clostridium)
Derived from the reference map by orthology, which does not show that the pathway is active here.
Class: Pathway map

Valine/isoleucine biosynthesis, pyruvate => valine / 2-oxobutanoate => isoleucine (module M00019, complete in this genome)
1) Pyruvate <=> (S)-2-Acetolactate. (S)-2-Acetolactate + CO2 <=> 2 Pyruvate (R00226, EC 2.2.1.6). Catalysed by acetolactate synthase I/II/III large subunit: BEN51_01520, BEN51_13310; acetolactate synthase I/III small subunit: BEN51_01490.
2) (S)-2-Acetolactate <=> 3-Hydroxy-3-methyl-2-oxobutanoic acid (R05071, EC 1.1.1.86). Catalysed by ketol-acid reductoisomerase: BEN51_01525.
3) 3-Hydroxy-3-methyl-2-oxobutanoic acid <=> (R)-2,3-Dihydroxy-3-methylbutanoate. (R)-2,3-Dihydroxy-3-methylbutanoate + NADP+ <=> 3-Hydroxy-3-methyl-2-oxobutanoic acid + NADPH + H+ (R04440, EC 1.1.1.86). Catalysed by ketol-acid reductoisomerase: BEN51_01525.
  Alternative to steps 2-3: (S)-2-Acetolactate => (R)-2,3-Dihydroxy-3-methylbutanoate. (R)-2,3-Dihydroxy-3-methylbutanoate + NADP+ <=> (S)-2-Acetolactate + NADPH + H+ (R04439, EC 1.1.1.86). Catalysed by ketol-acid reductoisomerase: BEN51_01525.
4) (R)-2,3-Dihydroxy-3-methylbutanoate <=> 3-Methyl-2-oxobutanoic acid. (R)-2,3-Dihydroxy-3-methylbutanoate <=> 3-Methyl-2-oxobutanoic acid + H2O (R04441, EC 4.2.1.9). Catalysed by dihydroxy-acid dehydratase: BEN51_01515, BEN51_07130, BEN51_13175.
5) 3-Methyl-2-oxobutanoic acid <=> L-Valine. L-Valine + 2-Oxoglutarate <=> 3-Methyl-2-oxobutanoic acid + L-Glutamate (R01214, EC 2.6.1.42). Catalysed by branched-chain amino acid aminotransferase: BEN51_06500, BEN51_12260.
6) New starting compound: 2-Oxobutanoate <=> (S)-2-Aceto-2-hydroxybutanoate. Pyruvate + 2-Oxobutanoate <=> (S)-2-Aceto-2-hydroxybutanoate + CO2 (R08648, EC 2.2.1.6). Catalysed by acetolactate synthase I/II/III large subunit: BEN51_01520, BEN51_13310; acetolactate synthase I/III small subunit: BEN51_01490.
7) (S)-2-Aceto-2-hydroxybutanoate <=> (R)-3-Hydroxy-3-methyl-2-oxopentanoate (R05069, EC 1.1.1.86). Catalysed by ketol-acid reductoisomerase: BEN51_01525.
8) (R)-3-Hydroxy-3-methyl-2-oxopentanoate <=> (R)-2,3-Dihydroxy-3-methylpentanoate. (R)-2,3-Dihydroxy-3-methylpentanoate + NADP+ <=> (R)-3-Hydroxy-3-methyl-2-oxopentanoate + NADPH + H+ (R05068, EC 1.1.1.86). Catalysed by ketol-acid reductoisomerase: BEN51_01525.
9) (R)-2,3-Dihydroxy-3-methylpentanoate <=> (S)-3-Methyl-2-oxopentanoic acid. (R)-2,3-Dihydroxy-3-methylpentanoate <=> (S)-3-Methyl-2-oxopentanoic acid + H2O (R05070, EC 4.2.1.9). Catalysed by dihydroxy-acid dehydratase: BEN51_01515, BEN51_07130, BEN51_13175.
10) (S)-3-Methyl-2-oxopentanoic acid <=> L-Isoleucine. L-Isoleucine + 2-Oxoglutarate <=> (S)-3-Methyl-2-oxopentanoic acid + L-Glutamate (R02199, EC 2.6.1.42). Catalysed by branched-chain amino acid aminotransferase: BEN51_06500, BEN51_12260.

Lysine biosynthesis, DAP aminotransferase pathway, aspartate => lysine (module M00527, complete in this genome)
1) L-Aspartate <=> 4-Phospho-L-aspartate. ATP + L-Aspartate <=> ADP + 4-Phospho-L-aspartate (R00480, EC 2.7.2.4). Catalysed by aspartate kinase: BEN51_00525, BEN51_05320, BEN51_12250.
2) 4-Phospho-L-aspartate <=> L-Aspartate 4-semialdehyde. L-Aspartate 4-semialdehyde + Orthophosphate + NADP+ <=> 4-Phospho-L-aspartate + NADPH + H+ (R02291, EC 1.2.1.11). Catalysed by aspartate-semialdehyde dehydrogenase: BEN51_03730, BEN51_12245.
3) L-Aspartate 4-semialdehyde <=> (2S,4S)-4-Hydroxy-2,3,4,5-tetrahydrodipicolinate. L-Aspartate 4-semialdehyde + Pyruvate <=> (2S,4S)-4-Hydroxy-2,3,4,5-tetrahydrodipicolinate + H2O (R10147, EC 4.3.3.7). Catalysed by 4-hydroxy-tetrahydrodipicolinate synthase: BEN51_03725, BEN51_12240.
4) (2S,4S)-4-Hydroxy-2,3,4,5-tetrahydrodipicolinate <=> 2,3,4,5-Tetrahydrodipicolinate. 2,3,4,5-Tetrahydrodipicolinate + NAD+ + H2O <=> (2S,4S)-4-Hydroxy-2,3,4,5-tetrahydrodipicolinate + NADH + H+ (R04198, EC 1.17.1.8). Catalysed by 4-hydroxy-tetrahydrodipicolinate reductase: BEN51_03720, BEN51_12235. Alternatively: 2,3,4,5-Tetrahydrodipicolinate + NADP+ + H2O <=> (2S,4S)-4-Hydroxy-2,3,4,5-tetrahydrodipicolinate + NADPH + H+ (R04199, EC 1.17.1.8). Catalysed by 4-hydroxy-tetrahydrodipicolinate reductase: BEN51_03720, BEN51_12235.
5) 2,3,4,5-Tetrahydrodipicolinate <=> LL-2,6-Diaminoheptanedioate. LL-2,6-Diaminoheptanedioate + 2-Oxoglutarate <=> 2,3,4,5-Tetrahydrodipicolinate + L-Glutamate + H2O (R07613, EC 2.6.1.83). Catalysed by LL-diaminopimelate aminotransferase: BEN51_05160.
6) LL-2,6-Diaminoheptanedioate <=> meso-2,6-Diaminoheptanedioate (R02735, EC 5.1.1.7). Catalysed by diaminopimelate epimerase: BEN51_05155.
7) meso-2,6-Diaminoheptanedioate <=> L-Lysine. meso-2,6-Diaminoheptanedioate <=> L-Lysine + CO2 (R00451, EC 4.1.1.20). Catalysed by diaminopimelate decarboxylase: BEN51_11860.

Threonine biosynthesis, aspartate => homoserine => threonine (module M00018, complete in this genome)
1) L-Aspartate <=> 4-Phospho-L-aspartate. Reaction R00480 (BEN51_00525, BEN51_05320, BEN51_12250), as in step 1 of module M00527.
2) 4-Phospho-L-aspartate <=> L-Aspartate 4-semialdehyde. Reaction R02291 (BEN51_03730, BEN51_12245), as in step 2 of module M00527.
3) L-Aspartate 4-semialdehyde <=> L-Homoserine. L-Homoserine + NAD+ <=> L-Aspartate 4-semialdehyde + NADH + H+ (R01773, EC 1.1.1.3). Catalysed by homoserine dehydrogenase: BEN51_00530, BEN51_01720. Alternatively: L-Homoserine + NADP+ <=> L-Aspartate 4-semialdehyde + NADPH + H+ (R01775, EC 1.1.1.3). Catalysed by homoserine dehydrogenase: BEN51_00530, BEN51_01720.
4) L-Homoserine <=> O-Phospho-L-homoserine. ATP + L-Homoserine <=> ADP + O-Phospho-L-homoserine (R01771, EC 2.7.1.39). Catalysed by homoserine kinase: BEN51_00540.
5) O-Phospho-L-homoserine <=> L-Threonine. O-Phospho-L-homoserine + H2O <=> L-Threonine + Orthophosphate (R01466, EC 4.2.3.1). Catalysed by threonine synthase: BEN51_00535.

Leucine biosynthesis, 2-oxoisovalerate => 2-oxoisocaproate (module M00432, complete in this genome)
1) 3-Methyl-2-oxobutanoic acid + Acetyl-CoA <=> alpha-Isopropylmalate. alpha-Isopropylmalate + CoA <=> Acetyl-CoA + 3-Methyl-2-oxobutanoic acid + H2O (R01213, EC 2.3.3.13). Catalysed by 2-isopropylmalate synthase: BEN51_01495, BEN51_10795.
2) alpha-Isopropylmalate <=> (2R,3S)-3-Isopropylmalate. alpha-Isopropylmalate <=> 2-Isopropylmaleate + H2O (R03968, EC 4.2.1.33). Catalysed by 3-isopropylmalate/(R)-2-methylmalate dehydratase large subunit: BEN51_01500; 3-isopropylmalate/(R)-2-methylmalate dehydratase small subunit: BEN51_01505. Then: (2R,3S)-3-Isopropylmalate <=> 2-Isopropylmaleate + H2O (R04001, EC 4.2.1.33). Catalysed by 3-isopropylmalate/(R)-2-methylmalate dehydratase large subunit: BEN51_01500; 3-isopropylmalate/(R)-2-methylmalate dehydratase small subunit: BEN51_01505.
3) (2R,3S)-3-Isopropylmalate => 4-Methyl-2-oxopentanoate. (2R,3S)-3-Isopropylmalate + NAD+ <=> (2S)-2-Isopropyl-3-oxosuccinate + NADH + H+ (R04426, EC 1.1.1.85). Catalysed by 3-isopropylmalate dehydrogenase: BEN51_01510. Then: 4-Methyl-2-oxopentanoate + CO2 <=> (2S)-2-Isopropyl-3-oxosuccinate (R01652). Non-enzymatic.

dTDP-L-Rha biosynthesis, Glc-1P => dTDP-L-Rha (module M00793, complete in this genome)
1) D-Glucose 1-phosphate <=> dTDP-glucose. dTTP + D-Glucose 1-phosphate <=> Diphosphate + dTDP-glucose (R02328, EC 2.7.7.24). Catalysed by glucose-1-phosphate thymidylyltransferase: BEN51_02815.
2) dTDP-glucose <=> dTDP-4-oxo-6-deoxy-D-glucose. dTDP-glucose <=> dTDP-4-oxo-6-deoxy-D-glucose + H2O (R06513, EC 4.2.1.46). Catalysed by dTDP-glucose 4,6-dehydratase: BEN51_02905.
3) dTDP-4-oxo-6-deoxy-D-glucose <=> dTDP-4-dehydro-beta-L-rhamnose (R06514, EC 5.1.3.13). Catalysed by dTDP-4-dehydrorhamnose 3,5-epimerase: BEN51_02890, BEN51_12540.
4) dTDP-4-dehydro-beta-L-rhamnose <=> dTDP-L-rhamnose. dTDP-L-rhamnose + NADP+ <=> dTDP-4-dehydro-beta-L-rhamnose + NADPH + H+ (R02777, EC 1.1.1.133). Catalysed by dTDP-4-dehydrorhamnose reductase: BEN51_02900, BEN51_06345.

C10-C20 isoprenoid biosynthesis, bacteria (module M00364, complete in this genome)
1) Dimethylallyl diphosphate + Isopentenyl diphosphate <=> Geranyl diphosphate. Dimethylallyl diphosphate + Isopentenyl diphosphate <=> Diphosphate + Geranyl diphosphate (R01658, EC 2.5.1.1). Catalysed by geranylgeranyl diphosphate synthase, type II: BEN51_04115.
2) Geranyl diphosphate + Isopentenyl diphosphate <=> trans,trans-Farnesyl diphosphate. Geranyl diphosphate + Isopentenyl diphosphate <=> Diphosphate + trans,trans-Farnesyl diphosphate (R02003, EC 2.5.1.10). Catalysed by geranylgeranyl diphosphate synthase, type II: BEN51_04115.
3) trans,trans-Farnesyl diphosphate + Isopentenyl diphosphate <=> Geranylgeranyl diphosphate. trans,trans-Farnesyl diphosphate + Isopentenyl diphosphate <=> Diphosphate + Geranylgeranyl diphosphate (R02061, EC 2.5.1.29). Catalysed by geranylgeranyl diphosphate synthase, type II: BEN51_04115.

Cysteine biosynthesis, serine => cysteine (module M00021, complete in this genome)
1) L-Serine <=> O-Acetyl-L-serine. L-Serine + Acetyl-CoA <=> O-Acetyl-L-serine + CoA (R00586, EC 2.3.1.30). Catalysed by serine O-acetyltransferase: BEN51_07960.
2) O-Acetyl-L-serine + Hydrogen sulfide <=> L-Cysteine. O-Acetyl-L-serine + Hydrogen sulfide <=> L-Cysteine + Acetate (R00897, EC 2.5.1.47). Catalysed by cysteine synthase: BEN51_03655, BEN51_07595, BEN51_07965.

Histidine biosynthesis, PRPP => histidine (module M00026, partly present)
1) 5-Phospho-alpha-D-ribose 1-diphosphate <=> 1-(5-Phospho-D-ribosyl)-ATP. 1-(5-Phospho-D-ribosyl)-ATP + Diphosphate <=> ATP + 5-Phospho-alpha-D-ribose 1-diphosphate (R01071, EC 2.4.2.17). Catalysed by ATP phosphoribosyltransferase: BEN51_09965; ATP phosphoribosyltransferase regulatory subunit: BEN51_09970.
2) 1-(5-Phospho-D-ribosyl)-ATP <=> Phosphoribosyl-AMP. 1-(5-Phospho-D-ribosyl)-ATP + H2O <=> Phosphoribosyl-AMP + Diphosphate (R04035, EC 3.6.1.31). Catalysed by phosphoribosyl-ATP pyrophosphohydrolase: BEN51_09930.
3) Phosphoribosyl-AMP <=> 5-(5-Phospho-D-ribosylaminoformimino)-1-(5-phosphoribosyl)-imidazole-4-carboxamide. Phosphoribosyl-AMP + H2O <=> 5-(5-Phospho-D-ribosylaminoformimino)-1-(5-phosphoribosyl)-imidazole-4-carboxamide (R04037, EC 3.5.4.19). Catalysed by phosphoribosyl-AMP cyclohydrolase: BEN51_09935.
4) 5-(5-Phospho-D-ribosylaminoformimino)-1-(5-phosphoribosyl)-imidazole-4-carboxamide <=> N-(5'-Phospho-D-1'-ribulosylformimino)-5-amino-1-(5''-phospho-D-ribosyl)-4-imidazolecarboxamide (R04640, EC 5.3.1.16). Catalysed by phosphoribosylformimino-5-aminoimidazole carboxamide ribotide isomerase: BEN51_09945.
5) N-(5'-Phospho-D-1'-ribulosylformimino)-5-amino-1-(5''-phospho-D-ribosyl)-4-imidazolecarboxamide <=> D-erythro-1-(Imidazol-4-yl)glycerol 3-phosphate. N-(5'-Phospho-D-1'-ribulosylformimino)-5-amino-1-(5''-phospho-D-ribosyl)-4-imidazolecarboxamide + L-Glutamine <=> D-erythro-1-(Imidazol-4-yl)glycerol 3-phosphate + 1-(5'-Phosphoribosyl)-5-amino-4-imidazolecarboxamide + L-Glutamate (R04558, EC 4.3.2.10). Catalysed by imidazole glycerol-phosphate synthase subunit HisF: BEN51_09940.
6) D-erythro-1-(Imidazol-4-yl)glycerol 3-phosphate <=> 3-(Imidazol-4-yl)-2-oxopropyl phosphate. D-erythro-1-(Imidazol-4-yl)glycerol 3-phosphate <=> 3-(Imidazol-4-yl)-2-oxopropyl phosphate + H2O (R03457, EC 4.2.1.19). Catalysed by imidazoleglycerol-phosphate dehydratase: hisB (BEN51_09950).
7) 3-(Imidazol-4-yl)-2-oxopropyl phosphate <=> L-Histidinol phosphate. L-Histidinol phosphate + 2-Oxoglutarate <=> 3-(Imidazol-4-yl)-2-oxopropyl phosphate + L-Glutamate (R03243, EC 2.6.1.9). Catalysed by histidinol-phosphate aminotransferase: BEN51_09955.
8) L-Histidinol phosphate <=> L-Histidinol. L-Histidinol phosphate + H2O <=> L-Histidinol + Orthophosphate (R03013, EC 3.1.3.15). Catalysed by histidinol-phosphatase (PHP family): BEN51_07425, BEN51_08705, BEN51_09925.
9) L-Histidinol <=> L-Histidinal. L-Histidinol + NAD+ <=> L-Histidinal + NADH + H+ (R03012, EC 1.1.1.23). Catalysed by histidinol dehydrogenase: BEN51_09960.
10) L-Histidinal <=> L-Histidine. L-Histidinal + H2O + NAD+ <=> L-Histidine + NADH + H+ (R01163, EC 1.1.1.23). Catalysed by histidinol dehydrogenase: BEN51_09960.

C5 isoprenoid biosynthesis, non-mevalonate pathway (module M00096, partly present)
1) D-Glyceraldehyde 3-phosphate + Pyruvate <=> 1-Deoxy-D-xylulose 5-phosphate. Pyruvate + D-Glyceraldehyde 3-phosphate <=> 1-Deoxy-D-xylulose 5-phosphate + CO2 (R05636, EC 2.2.1.7). Catalysed by 1-deoxy-D-xylulose-5-phosphate synthase: BEN51_04120.
2) 1-Deoxy-D-xylulose 5-phosphate <=> 2-C-Methyl-D-erythritol 4-phosphate. 2-C-Methyl-D-erythritol 4-phosphate + NADP+ <=> 1-Deoxy-D-xylulose 5-phosphate + NADPH + H+ (R05688, EC 1.1.1.267). Catalysed by 1-deoxy-D-xylulose-5-phosphate reductoisomerase: BEN51_05400.
3) 2-C-Methyl-D-erythritol 4-phosphate <=> 4-(Cytidine 5'-diphospho)-2-C-methyl-D-erythritol. 2-C-Methyl-D-erythritol 4-phosphate + CTP <=> 4-(Cytidine 5'-diphospho)-2-C-methyl-D-erythritol + Diphosphate (R05633, EC 2.7.7.60). Catalysed by 2-C-methyl-D-erythritol 4-phosphate cytidylyltransferase: BEN51_01090.
4) 4-(Cytidine 5'-diphospho)-2-C-methyl-D-erythritol <=> 2-Phospho-4-(cytidine 5'-diphospho)-2-C-methyl-D-erythritol. 4-(Cytidine 5'-diphospho)-2-C-methyl-D-erythritol + ATP <=> 2-Phospho-4-(cytidine 5'-diphospho)-2-C-methyl-D-erythritol + ADP (R05634, EC 2.7.1.148). Catalysed by 4-diphosphocytidyl-2-C-methyl-D-erythritol kinase: BEN51_11500.
5) 2-Phospho-4-(cytidine 5'-diphospho)-2-C-methyl-D-erythritol <=> 2-C-Methyl-D-erythritol 2,4-cyclodiphosphate. 2-Phospho-4-(cytidine 5'-diphospho)-2-C-methyl-D-erythritol <=> 2-C-Methyl-D-erythritol 2,4-cyclodiphosphate + CMP (R05637, EC 4.6.1.12). Catalysed by 2-C-methyl-D-erythritol 2,4-cyclodiphosphate synthase: BEN51_01790.
6) 2-C-Methyl-D-erythritol 2,4-cyclodiphosphate <=> 1-Hydroxy-2-methyl-2-butenyl 4-diphosphate. 2-C-Methyl-D-erythritol 2,4-cyclodiphosphate + 2 Reduced ferredoxin <=> 1-Hydroxy-2-methyl-2-butenyl 4-diphosphate + H2O + 2 Oxidized ferredoxin (R08689, EC 1.17.7.1). Catalysed by (E)-4-hydroxy-3-methylbut-2-enyl-diphosphate synthase: BEN51_05390. Alternatively: 1-Hydroxy-2-methyl-2-butenyl 4-diphosphate + H2O + Oxidized flavodoxin <=> 2-C-Methyl-D-erythritol 2,4-cyclodiphosphate + Reduced flavodoxin (R10859, EC 1.17.7.3). Catalysed by (E)-4-hydroxy-3-methylbut-2-enyl-diphosphate synthase: BEN51_05390.
7) 1-Hydroxy-2-methyl-2-butenyl 4-diphosphate <=> Isopentenyl diphosphate. Reaction R05884. No gene is listed for this step.
8) Isopentenyl diphosphate <=> Dimethylallyl diphosphate (R01123, EC 5.3.3.2). Catalysed by isopentenyl-diphosphate Delta-isomerase: BEN51_00545.

Shikimate pathway, phosphoenolpyruvate + erythrose-4P => chorismate (module M00022, partly present)
1) Phosphoenolpyruvate + D-Erythrose 4-phosphate <=> 2-Dehydro-3-deoxy-D-arabino-heptonate 7-phosphate. Phosphoenolpyruvate + D-Erythrose 4-phosphate + H2O <=> 2-Dehydro-3-deoxy-D-arabino-heptonate 7-phosphate + Orthophosphate (R01826, EC 2.5.1.54). Catalysed by 3-deoxy-7-phosphoheptulonate synthase: BEN51_08455.
2) 2-Dehydro-3-deoxy-D-arabino-heptonate 7-phosphate <=> 3-Dehydroquinate. 2-Dehydro-3-deoxy-D-arabino-heptonate 7-phosphate <=> 3-Dehydroquinate + Orthophosphate (R03083, EC 4.2.3.4). Catalysed by 3-dehydroquinate synthase: BEN51_08450.
3) 3-Dehydroquinate <=> 3-Dehydroshikimate. 3-Dehydroquinate <=> 3-Dehydroshikimate + H2O (R03084, EC 4.2.1.10). Catalysed by 3-dehydroquinate dehydratase I: BEN51_12020.
4) 3-Dehydroshikimate <=> Shikimate. Reaction R02413. No gene is listed for this step.
5) Shikimate <=> Shikimate 3-phosphate. ATP + Shikimate <=> ADP + Shikimate 3-phosphate (R02412, EC 2.7.1.71). Catalysed by shikimate kinase: BEN51_08425.
6) Shikimate 3-phosphate <=> 5-O-(1-Carboxyvinyl)-3-phosphoshikimate. Phosphoenolpyruvate + Shikimate 3-phosphate <=> Orthophosphate + 5-O-(1-Carboxyvinyl)-3-phosphoshikimate (R03460, EC 2.5.1.19). Catalysed by 3-phosphoshikimate 1-carboxyvinyltransferase: BEN51_08445.
7) 5-O-(1-Carboxyvinyl)-3-phosphoshikimate <=> Chorismate. 5-O-(1-Carboxyvinyl)-3-phosphoshikimate <=> Chorismate + Orthophosphate (R01714, EC 4.2.3.5). Catalysed by chorismate synthase: BEN51_08440.

Tryptophan biosynthesis, chorismate => tryptophan (module M00023, partly present)
1) Chorismate <=> Anthranilate. Chorismate + Ammonia <=> Anthranilate + Pyruvate + H2O (R00985, EC 4.1.3.27). Catalysed by anthranilate synthase component I: BEN51_12895. Alternatively: Chorismate + L-Glutamine <=> Anthranilate + Pyruvate + L-Glutamate (R00986, EC 4.1.3.27). Catalysed by anthranilate synthase component I: BEN51_12895.
2) Anthranilate <=> N-(5-Phospho-D-ribosyl)anthranilate. N-(5-Phospho-D-ribosyl)anthranilate + Diphosphate <=> Anthranilate + 5-Phospho-alpha-D-ribose 1-diphosphate (R01073, EC 2.4.2.18). Catalysed by anthranilate phosphoribosyltransferase: BEN51_12890.
3) N-(5-Phospho-D-ribosyl)anthranilate <=> 1-(2-Carboxyphenylamino)-1-deoxy-D-ribulose 5-phosphate (R03509, EC 5.3.1.24). Catalysed by phosphoribosylanthranilate isomerase: BEN51_12880.
4) 1-(2-Carboxyphenylamino)-1-deoxy-D-ribulose 5-phosphate <=> Indoleglycerol phosphate. 1-(2-Carboxyphenylamino)-1-deoxy-D-ribulose 5-phosphate <=> Indoleglycerol phosphate + CO2 + H2O (R03508, EC 4.1.1.48). Catalysed by indole-3-glycerol phosphate synthase: BEN51_12885.
5) Indoleglycerol phosphate <=> L-Tryptophan. L-Serine + Indoleglycerol phosphate <=> L-Tryptophan + D-Glyceraldehyde 3-phosphate + H2O (R02722, EC 4.2.1.20). Catalysed by tryptophan synthase alpha chain: BEN51_12870; tryptophan synthase beta chain: BEN51_12875.

Ornithine-ammonia cycle (module M00978, partly present)
1) Ammonia <=> L-Glutamine. ATP + L-Glutamate + Ammonia <=> ADP + Orthophosphate + L-Glutamine (R00253, EC 6.3.1.2). Catalysed by glutamine synthetase: BEN51_00300.
2) L-Glutamine <=> Carbamoyl phosphate. 2 ATP + L-Glutamine + HCO3- + H2O <=> 2 ADP + Orthophosphate + L-Glutamate + Carbamoyl phosphate (R00575, EC 6.3.5.5). Catalysed by carbamoyl-phosphate synthase large subunit: BEN51_06965.
3) Carbamoyl phosphate <=> L-Citrulline. Carbamoyl phosphate + L-Ornithine <=> Orthophosphate + L-Citrulline (R01398, EC 2.1.3.3). Catalysed by ornithine carbamoyltransferase: BEN51_08170.
4) L-Citrulline <=> N-(L-Arginino)succinate. ATP + L-Citrulline + L-Aspartate <=> AMP + Diphosphate + N-(L-Arginino)succinate (R01954, EC 6.3.4.5). Catalysed by argininosuccinate synthase: BEN51_08385.
5) N-(L-Arginino)succinate <=> L-Arginine. N-(L-Arginino)succinate <=> Fumarate + L-Arginine (R01086, EC 4.3.2.1). Catalysed by argininosuccinate lyase: BEN51_08390.
6) L-Arginine <=> CO2 + Ammonia. Reaction R13308. No gene is listed for this step.

Trehalose biosynthesis, D-glucose-1P => trehalose (module M00565, partly present)
1) D-Glucose 1-phosphate <=> ADP-glucose. ATP + D-Glucose 1-phosphate <=> Diphosphate + ADP-glucose (R00948, EC 2.7.7.27). Catalysed by glucose-1-phosphate adenylyltransferase: BEN51_12915, BEN51_12920.
2) ADP-glucose <=> Amylose. ADP-glucose + Amylose <=> ADP + Amylose (R02421, EC 2.4.1.21). Catalysed by starch synthase: BEN51_12925.
3) Amylose <=> Starch (R02110, EC 2.4.1.18). Catalysed by 1,4-alpha-glucan branching enzyme: BEN51_12930.
4) Starch <=> Maltodextrin. Reaction R11261. No gene is listed for this step.
5) Maltodextrin <=> 1-alpha-D-[(1->4)-alpha-D-Glucosyl](n-1)-alpha-D-glucopyranoside. Reaction R01824. No gene is listed for this step.
6) 1-alpha-D-[(1->4)-alpha-D-Glucosyl](n-1)-alpha-D-glucopyranoside <=> alpha,alpha-Trehalose. Reaction R11256. No gene is listed for this step.

Further reactions
  trans-Anhydromevalonate 5-phosphate <=> Isopentenyl phosphate. trans-Anhydromevalonate 5-phosphate <=> Isopentenyl phosphate + CO2 (R12895, EC 4.1.1.126). Catalysed by flavin prenyltransferase: BEN51_10470.
  L-Glutamate <=> L-Glutamyl-tRNA(Glu). tRNA(Glu) + L-Glutamate + ATP <=> L-Glutamyl-tRNA(Glu) + Diphosphate + AMP (R05578, EC 6.1.1.17). Catalysed by glutamyl-tRNA synthetase: BEN51_09575.
  2-Phosphoglycolate <=> Glycolate. 2-Phosphoglycolate + H2O <=> Glycolate + Orthophosphate (R01334, EC 3.1.3.18). Catalysed by phosphoglycolate phosphatase: BEN51_10235.
  Glycine <=> L-Serine. 5,10-Methylenetetrahydrofolate + Glycine + H2O <=> Tetrahydrofolate + L-Serine (R00945, EC 2.1.2.1). Catalysed by glycine hydroxymethyltransferase: BEN51_03520.
  5-Amino-6-(5'-phospho-D-ribitylamino)uracil <=> 5-Amino-6-(1-D-ribitylamino)uracil. 5-Amino-6-(5'-phospho-D-ribitylamino)uracil + H2O <=> 5-Amino-6-(1-D-ribitylamino)uracil + Orthophosphate (R07280, EC 3.1.3.104). Catalysed by 5-amino-6-(5-phospho-D-ribitylamino)uracil phosphatase: BEN51_10195.
  Riboflavin <=> FMN. ATP + Riboflavin <=> ADP + FMN (R00549, EC 2.7.1.26). Catalysed by riboflavin kinase / FMN adenylyltransferase: BEN51_05345.
  FMN <=> FAD. ATP + FMN <=> Diphosphate + FAD (R00161, EC 2.7.7.2). Catalysed by riboflavin kinase / FMN adenylyltransferase: BEN51_05345.
  4-Hydroxybenzoate + all-trans-Polyprenyl diphosphate <=> 4-Hydroxy-3-polyprenylbenzoate. all-trans-Polyprenyl diphosphate + 4-Hydroxybenzoate <=> 4-Hydroxy-3-polyprenylbenzoate + Diphosphate (R05000, EC 2.5.1.39). Catalysed by 4-hydroxybenzoate polyprenyltransferase: BEN51_10475.
  4-Hydroxy-3-polyprenylbenzoate <=> 2-Polyprenylphenol. 2-Polyprenylphenol + CO2 <=> 4-Hydroxy-3-polyprenylbenzoate (R04985, EC 4.1.1.98). Catalysed by 4-hydroxy-3-polyprenylbenzoate decarboxylase: BEN51_10480; flavin prenyltransferase: BEN51_10470.
  D-Fructose 6-phosphate <=> D-Mannose 6-phosphate. D-Mannose 6-phosphate <=> D-Fructose 6-phosphate (R00772, EC 5.3.1.8). Catalysed by mannose-6-phosphate isomerase: BEN51_02545.
  D-Mannose 1-phosphate <=> GDP-mannose. GTP + D-Mannose 1-phosphate <=> Diphosphate + GDP-mannose (R00885, EC 2.7.7.13). Catalysed by mannose-1-phosphate guanylyltransferase: BEN51_01825, BEN51_02865.
  Anthraniloyl-CoA <=> 2-Methylquinolin-4-ol. Anthraniloyl-CoA + 2 Malonyl-CoA <=> 2-Methylquinolin-4-ol + 3 CO2 + 3 CoA (R12049, EC 2.3.1.-). Catalysed by acyl carrier protein: BEN51_02330, BEN51_05525, BEN51_08960.
  Indoleglycerol phosphate <=> Indole. Indoleglycerol phosphate <=> Indole + D-Glyceraldehyde 3-phosphate (R02340, EC 4.2.1.20). Catalysed by tryptophan synthase alpha chain: BEN51_12870; tryptophan synthase beta chain: BEN51_12875.
  L-Methionine <=> S-Adenosyl-L-methionine. Orthophosphate + Diphosphate + S-Adenosyl-L-methionine <=> ATP + L-Methionine + H2O (R00177, EC 2.5.1.6). Catalysed by S-adenosylmethionine synthetase: BEN51_11285.
  Citrate <=> cis-Aconitate. Citrate <=> cis-Aconitate + H2O (R01325, EC 4.2.1.3). Catalysed by aconitate hydratase A / 2-methylisocitrate dehydratase: BEN51_00495.
  cis-Aconitate <=> Isocitrate. Isocitrate <=> cis-Aconitate + H2O (R01900, EC 4.2.1.3). Catalysed by aconitate hydratase A / 2-methylisocitrate dehydratase: BEN51_00495.
  2-Dehydropantoate <=> (R)-Pantoate. (R)-Pantoate + NADP+ <=> 2-Dehydropantoate + NADPH + H+ (R02472, EC 1.1.1.169). Catalysed by 2-dehydropantoate 2-reductase: BEN51_04805, BEN51_12345.
  Chorismate <=> Prephenate (R01715, EC 5.4.99.5). Catalysed by chorismate mutase / prephenate dehydratase: BEN51_08435.
  Prephenate <=> Phenylpyruvate. Prephenate <=> Phenylpyruvate + H2O + CO2 (R01373, EC 4.2.1.51). Catalysed by chorismate mutase / prephenate dehydratase: BEN51_08435.
  Phenylpyruvate <=> L-Phenylalanine. L-Phenylalanine + 2-Oxoglutarate <=> Phenylpyruvate + L-Glutamate (R00694, EC 2.6.1.1, 2.6.1.9). Catalysed by aspartate aminotransferase: BEN51_06505; histidinol-phosphate aminotransferase: BEN51_09955; aspartate aminotransferase: BEN51_07570.
  L-Arogenate <=> L-Phenylalanine. L-Arogenate <=> L-Phenylalanine + H2O + CO2 (R00691, EC 4.2.1.51). Catalysed by chorismate mutase / prephenate dehydratase: BEN51_08435.
  trans,trans-Farnesyl diphosphate <=> di-trans,poly-cis-Undecaprenyl diphosphate. trans,trans-Farnesyl diphosphate + 8 Isopentenyl diphosphate <=> di-trans,poly-cis-Undecaprenyl diphosphate + 8 Diphosphate (R06447, EC 2.5.1.31). Catalysed by undecaprenyl diphosphate synthase: BEN51_05410.
  Acyl-carrier protein + Malonyl-CoA <=> Malonyl-[acyl-carrier protein]. Malonyl-CoA + Acyl-carrier protein <=> CoA + Malonyl-[acyl-carrier protein] (R01626, EC 2.3.1.39). Catalysed by [acyl-carrier-protein] S-malonyltransferase: BEN51_08950.
